1352.8996 (emmamglass/PATHGENN): Carbon fixation in photosynthetic organisms
Organism: Enterococcus faecium
3 reactions and 7 genes.
The model file names no subsystems; reactions are grouped by the subsystem or pathway that their identifiers have in BiGG, VMH, KEGG or MetaCyc, so a group may be only a fragment of its pathway.
Identifiers like efc:EFAU004_01713 are KEGG genes, often of other species, which seem to stand in for this genome's matching genes.

1. D-fructose-6-phosphate D-erythrose-4-phosphate-lyase (adding phosphate, acetyl-phosphate-forming), EC 4.1.2.22
   6-O-phosphonato-beta-D-fructofuranose + Phosphate => Acetylphosphate + H2O + D-Erythrose4-phosphate  (cytosol)
   Genes: efc:EFAU004_01713 or efc:EFAU004_01712

2. Sedoheptulose 1,7-Bisphosphate D-Glyceraldehyde-3-Phosphate-Lyase, EC 4.1.2.-, 4.1.2.13
   D-Erythrose4-phosphate + Glycerone-phosphate <=> Sedoheptulose 1,7-bisphosphate  (cytosol)
   Genes: efc:EFAU004_00695 or efc:EFAU004_00358 or efc:EFAU004_00701

3. Transketolase, Putative, EC 2.2.1.1
   D-fructose-6-phosphate + Glyceraldehyde3-phosphate <=> D-Xylulose5-phosphate + D-Erythrose4-phosphate  (cytosol)
   Genes: apv:Apar_0129 or efc:EFAU004_01009

Genes: efc:EFAU004_00695, efc:EFAU004_00358, efc:EFAU004_00701, efc:EFAU004_01713, efc:EFAU004_01712, apv:Apar_0129, efc:EFAU004_01009